A KEGG organism pathway
Organism: Novosphingobium ginsenosidimutans (Prokaryotes > Bacteria > Alphaproteobacteria > Novosphingobium)
Genes are placed on KEGG's reference pathway by orthology. The organism may not use every step.

[Reaction sequence 1]
Step 1: Pyruvate => (S)-2-Acetolactate. (S)-2-Acetolactate + CO2 <=> 2 Pyruvate (R00226, EC 2.2.1.6). Catalysed by acetolactate synthase I/II/III large subunit: FRF71_12985, ilvB (FRF71_14225); acetolactate synthase I/III small subunit: ilvN (FRF71_14230).
Step 2: (S)-2-Acetolactate <=> 3-Hydroxy-3-methyl-2-oxobutanoic acid (R05071, EC 1.1.1.86). Catalysed by ketol-acid reductoisomerase: ilvC (FRF71_14235).
Step 3: 3-Hydroxy-3-methyl-2-oxobutanoic acid => (R)-2,3-Dihydroxy-3-methylbutanoate. (R)-2,3-Dihydroxy-3-methylbutanoate + NADP+ <=> 3-Hydroxy-3-methyl-2-oxobutanoic acid + NADPH + H+ (R04440, EC 1.1.1.86). Catalysed by ketol-acid reductoisomerase: ilvC.
- Alternative to steps 2-3: (S)-2-Acetolactate => (R)-2,3-Dihydroxy-3-methylbutanoate. (R)-2,3-Dihydroxy-3-methylbutanoate + NADP+ <=> (S)-2-Acetolactate + NADPH + H+ (R04439, EC 1.1.1.86). Catalysed by ketol-acid reductoisomerase: ilvC.
Step 4: (R)-2,3-Dihydroxy-3-methylbutanoate => 3-Methyl-2-oxobutanoic acid. (R)-2,3-Dihydroxy-3-methylbutanoate <=> 3-Methyl-2-oxobutanoic acid + H2O (R04441, EC 4.2.1.9). Catalysed by dihydroxy-acid dehydratase: ilvD (FRF71_00380).
Step 5: 3-Methyl-2-oxobutanoic acid <=> L-Valine. L-Valine + 2-Oxoglutarate <=> 3-Methyl-2-oxobutanoic acid + L-Glutamate (R01214, EC 2.6.1.42). Catalysed by branched-chain amino acid aminotransferase: FRF71_00260, FRF71_01050.
Step 6: New starting compound: 2-Oxobutanoate => (S)-2-Aceto-2-hydroxybutanoate. Pyruvate + 2-Oxobutanoate <=> (S)-2-Aceto-2-hydroxybutanoate + CO2 (R08648, EC 2.2.1.6). Catalysed by acetolactate synthase I/II/III large subunit: FRF71_12985, ilvB; acetolactate synthase I/III small subunit: ilvN.
Step 7: (S)-2-Aceto-2-hydroxybutanoate <=> (R)-3-Hydroxy-3-methyl-2-oxopentanoate (R05069, EC 1.1.1.86). Catalysed by ketol-acid reductoisomerase: ilvC.
Step 8: (R)-3-Hydroxy-3-methyl-2-oxopentanoate => (R)-2,3-Dihydroxy-3-methylpentanoate. (R)-2,3-Dihydroxy-3-methylpentanoate + NADP+ <=> (R)-3-Hydroxy-3-methyl-2-oxopentanoate + NADPH + H+ (R05068, EC 1.1.1.86). Catalysed by ketol-acid reductoisomerase: ilvC.
Step 9: (R)-2,3-Dihydroxy-3-methylpentanoate => (S)-3-Methyl-2-oxopentanoic acid. (R)-2,3-Dihydroxy-3-methylpentanoate <=> (S)-3-Methyl-2-oxopentanoic acid + H2O (R05070, EC 4.2.1.9). Catalysed by dihydroxy-acid dehydratase: ilvD.
Step 10: (S)-3-Methyl-2-oxopentanoic acid <=> L-Isoleucine. L-Isoleucine + 2-Oxoglutarate <=> (S)-3-Methyl-2-oxopentanoic acid + L-Glutamate (R02199, EC 2.6.1.42). Catalysed by branched-chain amino acid aminotransferase: FRF71_00260, FRF71_01050.

[Reaction sequence 2]
Step 1: Oxaloacetate + Acetyl-CoA => Citrate. Citrate + CoA <=> Acetyl-CoA + H2O + Oxaloacetate (R00351, EC 2.3.3.1). Catalysed by citrate synthase: FRF71_11795.
Step 2: Citrate => Isocitrate. Citrate <=> cis-Aconitate + H2O (R01325, EC 4.2.1.3). Catalysed by aconitate hydratase A / 2-methylisocitrate dehydratase: acnA (FRF71_04355). Then: Isocitrate <=> cis-Aconitate + H2O (R01900, EC 4.2.1.3). Catalysed by aconitate hydratase A / 2-methylisocitrate dehydratase: acnA. Alternatively: Citrate <=> Isocitrate (R01324, EC 4.2.1.3). Catalysed by aconitate hydratase A / 2-methylisocitrate dehydratase: acnA.
Step 3: Isocitrate => 2-Oxoglutarate. Isocitrate + NADP+ <=> Oxalosuccinate + NADPH + H+ (R01899, EC 1.1.1.42). Catalysed by isocitrate dehydrogenase: FRF71_00220. Then: Oxalosuccinate <=> 2-Oxoglutarate + CO2 (R00268, EC 1.1.1.42). Catalysed by isocitrate dehydrogenase: FRF71_00220. Alternatively: Isocitrate + NADP+ <=> 2-Oxoglutarate + CO2 + NADPH + H+ (R00267, EC 1.1.1.42). Catalysed by isocitrate dehydrogenase: FRF71_00220.

[Reaction sequence 3]
Step 1: L-Glutamate => N-Acetyl-L-glutamate. Acetyl-CoA + L-Glutamate <=> CoA + N-Acetyl-L-glutamate (R00259, EC 2.3.1.1). Catalysed by glutamate N-acetyltransferase / amino-acid N-acetyltransferase: argJ (FRF71_11610).
Step 2: N-Acetyl-L-glutamate => N-Acetyl-L-glutamate 5-phosphate. ATP + N-Acetyl-L-glutamate <=> ADP + N-Acetyl-L-glutamate 5-phosphate (R02649, EC 2.7.2.8). Catalysed by acetylglutamate kinase: argB (FRF71_04305).
Step 3: N-Acetyl-L-glutamate 5-phosphate => N-Acetyl-L-glutamate 5-semialdehyde. N-Acetyl-L-glutamate 5-semialdehyde + Orthophosphate + NADP+ <=> N-Acetyl-L-glutamate 5-phosphate + NADPH + H+ (R03443, EC 1.2.1.38). Catalysed by N-acetyl-gamma-glutamyl-phosphate reductase: argC (FRF71_01485).
Step 4: N-Acetyl-L-glutamate 5-semialdehyde => N-Acetylornithine. N-Acetylornithine + 2-Oxoglutarate <=> N-Acetyl-L-glutamate 5-semialdehyde + L-Glutamate (R02283, EC 2.6.1.11). Catalysed by acetylornithine/N-succinyldiaminopimelate aminotransferase: FRF71_06960.
Step 5: N-Acetylornithine => L-Ornithine. N-Acetylornithine + L-Glutamate <=> L-Ornithine + N-Acetyl-L-glutamate (R02282, EC 2.3.1.35). Catalysed by glutamate N-acetyltransferase / amino-acid N-acetyltransferase: argJ.

[Reaction sequence 4]
Step 1: 3-Methyl-2-oxobutanoic acid + Acetyl-CoA => alpha-Isopropylmalate. alpha-Isopropylmalate + CoA <=> Acetyl-CoA + 3-Methyl-2-oxobutanoic acid + H2O (R01213, EC 2.3.3.13). Catalysed by 2-isopropylmalate synthase: leuA (FRF71_14400).
Step 2: alpha-Isopropylmalate => (2R,3S)-3-Isopropylmalate. alpha-Isopropylmalate <=> 2-Isopropylmaleate + H2O (R03968, EC 4.2.1.33). Catalysed by 3-isopropylmalate/(R)-2-methylmalate dehydratase large subunit: leuC (FRF71_09835), FRF71_10770; 3-isopropylmalate/(R)-2-methylmalate dehydratase small subunit: leuD (FRF71_09825), leuD (FRF71_10765). Then: (2R,3S)-3-Isopropylmalate <=> 2-Isopropylmaleate + H2O (R04001, EC 4.2.1.33). Catalysed by 3-isopropylmalate/(R)-2-methylmalate dehydratase large subunit: leuC, FRF71_10770; 3-isopropylmalate/(R)-2-methylmalate dehydratase small subunit: leuD.
Step 3: (2R,3S)-3-Isopropylmalate => 4-Methyl-2-oxopentanoate. (2R,3S)-3-Isopropylmalate + NAD+ <=> (2S)-2-Isopropyl-3-oxosuccinate + NADH + H+ (R04426, EC 1.1.1.85). Catalysed by 3-isopropylmalate dehydrogenase: leuB (FRF71_01020). Then: 4-Methyl-2-oxopentanoate + CO2 <=> (2S)-2-Isopropyl-3-oxosuccinate (R01652). Non-enzymatic.

[Reaction sequence 5 (genes listed for only part of it)]
Step 1: Pyruvate => (R)-2-Methylmalate. Reaction R07399. No gene is listed for this step.
Step 2: (R)-2-Methylmalate => 2-Methylmaleate. (R)-2-Methylmalate <=> 2-Methylmaleate + H2O (R03896, EC 4.2.1.35). Catalysed by 3-isopropylmalate/(R)-2-methylmalate dehydratase large subunit: leuC, FRF71_10770; 3-isopropylmalate/(R)-2-methylmalate dehydratase small subunit: leuD.
Step 3: 2-Methylmaleate => D-erythro-3-Methylmalate. 2-Methylmaleate + H2O <=> D-erythro-3-Methylmalate (R03898, EC 4.2.1.35). Catalysed by 3-isopropylmalate/(R)-2-methylmalate dehydratase large subunit: leuC, FRF71_10770; 3-isopropylmalate/(R)-2-methylmalate dehydratase small subunit: leuD.
Step 4: D-erythro-3-Methylmalate => 2-Oxobutanoate. 2-Oxobutanoate + CO2 + NADH + H+ <=> D-erythro-3-Methylmalate + NAD+ (R00994, EC 1.1.1.85). Catalysed by 3-isopropylmalate dehydrogenase: leuB.

[Further reactions]
- L-Aspartate => 4-Phospho-L-aspartate. ATP + L-Aspartate <=> ADP + 4-Phospho-L-aspartate (R00480, EC 2.7.2.4). Catalysed by aspartate kinase: FRF71_03180.
- 4-Phospho-L-aspartate => L-Aspartate 4-semialdehyde. L-Aspartate 4-semialdehyde + Orthophosphate + NADP+ <=> 4-Phospho-L-aspartate + NADPH + H+ (R02291, EC 1.2.1.11). Catalysed by aspartate-semialdehyde dehydrogenase: FRF71_01075, FRF71_10405.
- Links 2-Oxoglutarate + L-Phenylalanine and L-Glutamate + Phenylpyruvate. L-Phenylalanine + 2-Oxoglutarate <=> Phenylpyruvate + L-Glutamate (R00694, EC 2.6.1.1). Catalysed by aspartate aminotransferase: FRF71_04525.
- Links 2-Oxoglutarate + L-Tyrosine and L-Glutamate + 3-(4-Hydroxyphenyl)pyruvate. L-Tyrosine + 2-Oxoglutarate <=> 3-(4-Hydroxyphenyl)pyruvate + L-Glutamate (R00734, EC 2.6.1.1). Catalysed by aspartate aminotransferase: FRF71_04525.
- 2-Oxoglutarate => Succinyl-CoA. 2 Reduced ferredoxin + Succinyl-CoA + CO2 + 2 H+ <=> 2 Oxidized ferredoxin + 2-Oxoglutarate + CoA (R01197, EC 1.2.7.11, 1.2.7.3). Catalysed by 2-oxoglutarate/2-oxoacid ferredoxin oxidoreductase subunit alpha: FRF71_10715; 2-oxoglutarate/2-oxoacid ferredoxin oxidoreductase subunit beta: FRF71_10720.
- 2-Oxoglutarate => Succinyl-CoA. 2-Oxoglutarate + CoA + NAD+ <=> Succinyl-CoA + CO2 + NADH + H+ (R08549, EC 1.2.1.105). Catalysed by 2-oxoglutarate dehydrogenase E1 component: FRF71_00915; dihydrolipoyl dehydrogenase: lpdA (FRF71_00930), lpdA (FRF71_13585); 2-oxoglutarate dehydrogenase E2 component (dihydrolipoamide succinyltransferase): odhB (FRF71_00920).
- 2-Oxoadipate => Glutaryl-CoA. 2-Oxoadipate + CoA + NAD+ <=> Glutaryl-CoA + CO2 + NADH + H+ (R01933, EC 1.2.1.-). Catalysed by dihydrolipoyl dehydrogenase: lpdA; 2-oxoglutarate dehydrogenase E2 component (dihydrolipoamide succinyltransferase): odhB.
- Pyruvate => Acetyl-CoA. Pyruvate + CoA + NAD+ <=> Acetyl-CoA + CO2 + NADH + H+ (R00209, EC 1.2.1.104). Catalysed by pyruvate dehydrogenase E1 component subunit alpha: pdhA (FRF71_11910); pyruvate dehydrogenase E1 component subunit beta: FRF71_11915; pyruvate dehydrogenase E1 component: FRF71_10900; dihydrolipoyl dehydrogenase: lpdA; pyruvate dehydrogenase E2 component (dihydrolipoyllysine-residue acetyltransferase): FRF71_08365, FRF71_13590.
- Pyruvate => Acetyl-CoA. 2 Reduced ferredoxin + Acetyl-CoA + CO2 + 2 H+ <=> 2 Oxidized ferredoxin + Pyruvate + CoA (R01196, EC 1.2.7.11). Catalysed by 2-oxoglutarate/2-oxoacid ferredoxin oxidoreductase subunit alpha: FRF71_10715; 2-oxoglutarate/2-oxoacid ferredoxin oxidoreductase subunit beta: FRF71_10720.
- 3-Methyl-2-oxobutanoic acid => 2-Methylpropanoyl-CoA. 3-Methyl-2-oxobutanoic acid + CoA + NAD+ <=> 2-Methylpropanoyl-CoA + CO2 + NADH + H+ (R01210, EC 1.2.1.25). Catalysed by 2-oxoisovalerate dehydrogenase E1 component subunit alpha: FRF71_12505; 2-oxoisovalerate dehydrogenase E1 component subunit beta: FRF71_12510; dihydrolipoyl dehydrogenase: lpdA; 2-oxoisovalerate dehydrogenase E2 component (dihydrolipoyl transacylase): FRF71_12515.
- 2-Oxobutanoate <=> (S)-2-Aminobutanoate. (S)-2-Aminobutanoate + 2-Oxoglutarate <=> 2-Oxobutanoate + L-Glutamate (R10991, EC 2.6.1.42). Catalysed by branched-chain amino acid aminotransferase: FRF71_00260, FRF71_01050.
- (S)-3-Methyl-2-oxopentanoic acid => (S)-2-Methylbutanoyl-CoA. (S)-3-Methyl-2-oxopentanoic acid + CoA + NAD+ <=> (S)-2-Methylbutanoyl-CoA + CO2 + NADH + H+ (R03171, EC 1.2.1.25). Catalysed by 2-oxoisovalerate dehydrogenase E1 component subunit alpha: FRF71_12505; 2-oxoisovalerate dehydrogenase E1 component subunit beta: FRF71_12510; dihydrolipoyl dehydrogenase: lpdA; 2-oxoisovalerate dehydrogenase E2 component (dihydrolipoyl transacylase): FRF71_12515.
- Oxaloacetate <=> L-Aspartate. L-Aspartate + 2-Oxoglutarate <=> Oxaloacetate + L-Glutamate (R00355, EC 2.6.1.1). Catalysed by aspartate aminotransferase: FRF71_04525.
- alpha-Isopropylmalate => (2R,3S)-3-Isopropylmalate. (2R,3S)-3-Isopropylmalate <=> alpha-Isopropylmalate (R10170, EC 4.2.1.33). Catalysed by 3-isopropylmalate/(R)-2-methylmalate dehydratase large subunit: leuC, FRF71_10770; 3-isopropylmalate/(R)-2-methylmalate dehydratase small subunit: leuD.
- (2R,3S)-3-Isopropylmalate => 4-Methyl-2-oxopentanoate. (2R,3S)-3-Isopropylmalate + NAD+ <=> 4-Methyl-2-oxopentanoate + CO2 + NADH + H+ (R10052, EC 1.1.1.85). Catalysed by 3-isopropylmalate dehydrogenase: leuB.
- 4-Methyl-2-oxopentanoate <=> L-Leucine. L-Leucine + 2-Oxoglutarate <=> 4-Methyl-2-oxopentanoate + L-Glutamate (R01090, EC 2.6.1.42). Catalysed by branched-chain amino acid aminotransferase: FRF71_00260, FRF71_01050.
- 4-Methyl-2-oxopentanoate => 3-Methylbutanoyl-CoA. 4-Methyl-2-oxopentanoate + CoA + NAD+ <=> 3-Methylbutanoyl-CoA + CO2 + NADH + H+ (R01651, EC 1.2.1.25). Catalysed by 2-oxoisovalerate dehydrogenase E1 component subunit alpha: FRF71_12505; 2-oxoisovalerate dehydrogenase E1 component subunit beta: FRF71_12510; dihydrolipoyl dehydrogenase: lpdA; 2-oxoisovalerate dehydrogenase E2 component (dihydrolipoyl transacylase): FRF71_12515.
- 2-(2'-Methylthio)ethylmalic acid <=> 3-(2'-Methylthio)ethylmalic acid (R08620, EC 4.2.1.170). Catalysed by 3-isopropylmalate/(R)-2-methylmalate dehydratase large subunit: leuC, FRF71_10770.
- Links 2-Oxo-5-methylthiopentanoic acid and Homomethionine. 2-Oxo-5-methylthiopentanoic acid + L-Amino acid <=> Homomethionine + 2-Oxo acid (R08622, EC 2.6.1.-). Catalysed by branched-chain amino acid aminotransferase: FRF71_00260, FRF71_01050.
- 2-(3'-Methylthio)propylmalic acid <=> 3-(3'-Methylthio)propylmalic acid (R08624, EC 4.2.1.170). Catalysed by 3-isopropylmalate/(R)-2-methylmalate dehydratase large subunit: leuC, FRF71_10770.
- Links 2-Oxo-6-methylthiohexanoic acid and Dihomomethionine. 2-Oxo-6-methylthiohexanoic acid + L-Amino acid <=> Dihomomethionine + 2-Oxo acid (R08626, EC 2.6.1.-). Catalysed by branched-chain amino acid aminotransferase: FRF71_00260, FRF71_01050.
- 2-(4'-Methylthio)butylmalic acid <=> 3-(4'-Methylthio)butylmalic acid (R08628, EC 4.2.1.170). Catalysed by 3-isopropylmalate/(R)-2-methylmalate dehydratase large subunit: leuC, FRF71_10770.
- 2-(5'-Methylthio)pentylmalic acid <=> 3-(5'-Methylthio)pentylmalic acid (R08634, EC 4.2.1.170). Catalysed by 3-isopropylmalate/(R)-2-methylmalate dehydratase large subunit: leuC, FRF71_10770.
- 2-(6'-Methylthio)hexylmalic acid <=> 3-(6'-Methylthio)hexylmalic acid (R08641, EC 4.2.1.170). Catalysed by 3-isopropylmalate/(R)-2-methylmalate dehydratase large subunit: leuC, FRF71_10770.
- 2-(7'-Methylthio)heptylmalic acid <=> 3-(7'-Methylthio)heptylmalic acid (R08645, EC 4.2.1.170). Catalysed by 3-isopropylmalate/(R)-2-methylmalate dehydratase large subunit: leuC, FRF71_10770.

This pathway is 2-Oxocarboxylic acid metabolism - Novosphingobium ginsenosidimutans.
KEGG pathway ngf01210
Class: Pathway map

[Modules complete in this genome]
- Valine/isoleucine biosynthesis, pyruvate => valine / 2-oxobutanoate => isoleucine (M00019)
- Ornithine biosynthesis, glutamate => ornithine (M00028)
- Citrate cycle, first carbon oxidation, oxaloacetate => 2-oxoglutarate (M00010)
- Citrate cycle, second carbon oxidation, 2-oxoglutarate => oxaloacetate (M00011)
- Leucine biosynthesis, 2-oxoisovalerate => 2-oxoisocaproate (M00432)
- Pyruvate oxidation, pyruvate => acetyl-CoA (M00307)
